SRR9222178.asm1 (Gibbons-Lab/2021_microbiome_course_data): Starch and sucrose metabolism
Organism: an organism or community that the file does not name
4 reactions and 1 gene.
The model file names no subsystems; reactions are grouped by the subsystem or pathway that their identifiers have in BiGG, VMH, KEGG or MetaCyc, so a group may be only a fragment of its pathway.

1. Beta-glucosidase, EC 3.2.1.21, 3.2.1.74
   Cellobiose + H2O <=> 2 D-Glucose  (cytosol)

2. Maltose 6  phosphate glucosidase, EC 3.2.1.122
   H2O + Maltose 6'-phosphate <=> D-Glucose 6-phosphate + D-Glucose  (cytosol)

3. FFSD_2
   H2O + Sucrose 6-phosphate => Beta-D-fructose + D-Glucose 6-phosphate  (cytosol)

4. MNXR86162
   Maltose + Phosphate => H2O + Maltose 6'-phosphate  (cytosol)
   Genes: k141_188_24